Path2Models BMID000000141845: genome-scale metabolic model of Chloracidobacterium thermophilum (strain B)
Generated automatically from KEGG and MetaCyc with the SuBliMinaL Toolbox for the Path2Models project (PMID 24180668). The file also holds 1787 placeholder transport steps without genes, one for each metabolite, which are not listed.

The model has 1751 reactions, 3509 metabolites and 1234 genes. Metabolites by compartment: intracellular 1738, extracellular 1738, biomass 33.
The model assigns no subsystems; reactions are grouped by the KEGG pathway of their KEGG reaction, so a group may be only a fragment of its pathway. Arrows are two-way because the pipeline did not curate directions.

Subsystems (reactions, genes):
- Reactions with no subsystem: 638, 403
- Purine metabolism: 84, 98
- Pyrimidine metabolism: 58, 70
- Porphyrin and chlorophyll metabolism: 58, 79
- Fatty acid biosynthesis: 44, 21
- Glycolysis / Gluconeogenesis: 41, 53
- Arginine and proline metabolism: 40, 45
- Pyruvate metabolism: 37, 47
- Cysteine and methionine metabolism: 35, 41
- Glycine, serine and threonine metabolism: 34, 49
- Amino sugar and nucleotide sugar metabolism: 34, 49
- Carbon fixation pathways in prokaryotes: 34, 63
- Fatty acid degradation: 34, 35
- Valine, leucine and isoleucine degradation: 29, 27
- Phenylalanine, tyrosine and tryptophan biosynthesis: 28, 42
- Methane metabolism: 27, 44
- Pentose phosphate pathway: 26, 35
- Glyoxylate and dicarboxylate metabolism: 26, 39
- Aminoacyl-tRNA biosynthesis: 26, 46
- Citrate cycle (TCA cycle): 25, 29
- Fatty acid elongation: 25, 19
- Alanine, aspartate and glutamate metabolism: 25, 43
- Terpenoid backbone biosynthesis: 24, 26
- Folate biosynthesis: 24, 24
- Butanoate metabolism: 22, 27
- One carbon pool by folate: 22, 20
- Glycerophospholipid metabolism: 22, 42
- Galactose metabolism: 21, 19
- Tryptophan metabolism: 21, 30
- Carbon fixation in photosynthetic organisms: 20, 36
- Histidine metabolism: 20, 33
- Phenylalanine metabolism: 20, 22
- Carotenoid biosynthesis: 20, 10
- Ubiquinone and other terpenoid-quinone biosynthesis: 19, 15
- Nicotinate and nicotinamide metabolism: 19, 14
- Propanoate metabolism: 17, 23
- Lipopolysaccharide biosynthesis: 17, 21
- Fructose and mannose metabolism: 16, 24
- Starch and sucrose metabolism: 16, 18
- Pantothenate and CoA biosynthesis: 16, 22
- Biotin metabolism: 16, 13
- Peptidoglycan biosynthesis: 14, 21
- Glutathione metabolism: 13, 18
- Tyrosine metabolism: 13, 14
- Biosynthesis of unsaturated fatty acids: 12, 11
- Riboflavin metabolism: 12, 13
- Selenocompound metabolism: 11, 12
- Cyanoamino acid metabolism: 10, 13
- Lysine biosynthesis: 10, 18
- Valine, leucine and isoleucine biosynthesis: 10, 10
- Geraniol degradation: 10, 5
- Chlorocyclohexane and chlorobenzene degradation: 10, 3
- alpha-Linolenic acid metabolism: 10, 14
- Thiamine metabolism: 10, 10
- Benzoate degradation: 9, 20
- Glycerolipid metabolism: 9, 25
- Vitamin B6 metabolism: 9, 7
- Nitrogen metabolism: 8, 18
- beta-Alanine metabolism: 8, 12
- Chloroalkane and chloroalkene degradation: 8, 3
- Lysine degradation: 7, 18
- D-Glutamine and D-glutamate metabolism: 7, 18
- Streptomycin biosynthesis: 7, 16
- Steroid degradation: 6, 0
- Inositol phosphate metabolism: 5, 5
- Pentose and glucuronate interconversions: 5, 7
- Sulfur metabolism: 5, 8
- Sesquiterpenoid and triterpenoid biosynthesis: 5, 5
- Xylene degradation: 5, 3
- Ascorbate and aldarate metabolism: 4, 5
- Aminobenzoate degradation: 4, 11
- Taurine and hypotaurine metabolism: 4, 12
- Polyketide sugar unit biosynthesis: 4, 11
- Toluene degradation: 4, 8
- Lipoic acid metabolism: 4, 2
- Glucosinolate biosynthesis: 3, 4
- Penicillin and cephalosporin biosynthesis: 3, 3
- Styrene degradation: 3, 5
- D-Arginine and D-ornithine metabolism: 3, 1
- Arachidonic acid metabolism: 3, 5
- Sphingolipid metabolism: 3, 3
- Limonene and pinene degradation: 3, 3
- Synthesis and degradation of ketone bodies: 2, 2
- Isoquinoline alkaloid biosynthesis: 2, 3
- Tropane, piperidine and pyridine alkaloid biosynthesis: 2, 5
- Caprolactam degradation: 2, 7
- Fluorobenzoate degradation: 2, 2
- D-Alanine metabolism: 2, 4
- Naphthalene degradation: 2, 1
- N-Glycan biosynthesis: 2, 2
- Retinol metabolism: 2, 1
- Dioxin degradation: 2, 2
- Monoterpenoid biosynthesis: 2, 0
- Steroid biosynthesis: 2, 3
- Novobiocin biosynthesis: 1, 3
- Benzoxazinoid biosynthesis: 1, 3
- Butirosin and neomycin biosynthesis: 1, 2
- Biosynthesis of vancomycin group antibiotics: 1, 4
- Tetracycline biosynthesis: 1, 3
- Aflatoxin biosynthesis: 1, 3
- Zeatin biosynthesis: 1, 1
- Various types of N-glycan biosynthesis: 1, 1
- Phenylpropanoid biosynthesis: 1, 1
- Biosynthesis of ansamycins: 1, 1
- Ethylbenzene degradation: 1, 2
- Insect hormone biosynthesis: 1, 0
- Drug metabolism - other enzymes: 1, 1
- Linoleic acid metabolism: 1, 1

Biomass reaction BIOMASS_REACTION: glycine + L-tyrosine zwitterion + L-aspartate(1-) + L-lysinium(1+) + L-threonine zwitterion + L-isoleucine zwitterion + L-leucine zwitterion + L-valine zwitterion + L-argininium(1+) + L-asparagine zwitterion + glutamate(1-) + L-glutamine zwitterion + L-proline + L-histidine zwitterion + L-alanine zwitterion + L-serine + L-cysteine zwitterion + L-methionine zwitterion + L-phenylalanine + L-tryptophan zwitterion + AMP + GMP(3-) + CMP + UMP(2-) + dAMP + dGMP(2-) + dCMP(2-) + dTMP + glycogen + ATP => ADP + phosphate + biomass